Path2Models BMID000000142024: Folate biosynthesis
Organism: Helicobacter pylori (strain P12)
22 reactions and 20 genes.
The model assigns no subsystems; reactions are grouped by the KEGG pathway of their KEGG reaction, so a group may be only a fragment of its pathway. Arrows are two-way because the pipeline did not curate directions.

reaction | equation | compartment | EC | gene rule | PMID
MNXR30623_i: chorismate:L-glutamine aminotransferase | chorismate(2-) + L-glutamine zwitterion ⇌ 4-amino-4-deoxychorismate(1-) + L-glutamate | intracellular | 2.6.1.85 | HPP12_0292 or MetaCyc_GJ8D_1288_MONOMER | -
MNXR467_i: 4-amino-4-deoxychorismate pyruvate-lyase | H(+) + pyruvate + 4-aminobenzoate ⇌ 4-amino-4-deoxychorismate(1-) | intracellular | 4.1.3.38 | HPP12_0292 or MetaCyc_GJ8D_608_MONOMER | -
MNXR36005_i: Tetrahydrofolyl-[Glu](n):L-glutamate gamma-ligase (ADP-forming) | Tetrahydrofolyl-[Glu](n) + ATP + L-glutamate ⇌ Tetrahydrofolyl-[Glu](n) + ADP + phosphate | intracellular | 6.3.2.17 | HPP12_1539 | -
MNXR55940_i: Tetrahydrofolate:L-glutamate gamma-ligase (ADP-forming) | ATP + (6S)-5,6,7,8-tetrahydrofolate + L-glutamate ⇌ a tetrahydrofolate-glutamate + ADP + phosphate | intracellular | 6.3.2.17 | HPP12_1539 | -
MNXR32670_i: 7,8-dihydropteroate:L-glutamate ligase (ADP-forming) | H(+) + dihydrofolate(2-) + ADP + phosphate ⇌ ATP + L-glutamate + 7,8-dihydropteroate | intracellular | 6.3.2.12, 6.3.2.17 | HPP12_1539 or MetaCyc_GJ8D_1583_MONOMER | -
MNXR55231_i: 2-amino-4-hydroxy-6-hydroxymethyl-7,8-dihydropteridine-diphosphate:4-aminobenzoate 2-amino-4-hydroxydihydropteridine-6-methenyltransferase | 2-Amino-4-hydroxy-6-hydroxymethyl-7,8-dihydropteridine diphosphate + 4-aminobenzoate ⇌ diphosphate(3-) + 7,8-dihydropteroate | intracellular | 2.5.1.15 | HPP12_1198 or MetaCyc_GJ8D_1238_MONOMER | -
MNXR1587_i: 2-amino-4-hydroxy-6-hydroxymethyl-7,8-dihydropteridine:4-aminobenzoate 2-amino-4-hydroxydihydropteridine-6-methenyltransferase | H2O + 7,8-dihydropteroate ⇌ 4-aminobenzoate + 2-amino-6-(hydroxymethyl)-7,8-dihydropteridin-4-ol | intracellular | 2.5.1.15 | HPP12_1198 | -
MNXR55638_i: ATP:2-amino-4-hydroxy-6-hydroxymethyl-7,8-dihydropteridine 6'-pyrophosphotransferase | H(+) + 2-Amino-4-hydroxy-6-hydroxymethyl-7,8-dihydropteridine diphosphate + AMP ⇌ ATP + 2-amino-6-(hydroxymethyl)-7,8-dihydropteridin-4-ol | intracellular | 2.7.6.3 | HPP12_0408 or MetaCyc_GJ8D_421_MONOMER | -
MNXR1567_i: 2-amino-4-hydroxy-6-(D-erythro-1,2,3-trihydroxypropyl)-7,8-dihydropteridine glycolaldehyde-lyase | 7,8-dihydroneopterin ⇌ glycolaldehyde + 2-amino-6-(hydroxymethyl)-7,8-dihydropteridin-4-ol | intracellular | 4.1.2.25 | HPP12_1488 or MetaCyc_GJ8D_1531_MONOMER | -
MNXR61132_i: GTP 8,9-lyase (cyclic pyranopterin monophosphate-forming) | H2O + GTP ⇌ diphosphate(3-) + cyclic pyranopterin monophosphate hydrate | intracellular | 4.1.99.18 | HPP12_0777 or HPP12_0805 | -
MNXR61133_i: R09395 | cyclic pyranopterin monophosphate hydrate + 2 a sulfur acceptor ⇌ Molybdopterin | intracellular | - | HPP12_0807 | -
MNXR1717_i: R04638 | H2O + 7,8-dihydroneopterin 3'-triphosphate(4-) ⇌ H(+) + diphosphate(3-) + 7,8-dihydroneopterin 3'-phosphate(2-) | intracellular | 3.6.1.-, 3.6.1.n4 | - | -
MNXR1716_i: R04621 | phosphate + 7,8-dihydroneopterin ⇌ 7,8-dihydroneopterin 3'-phosphate(2-) + H2O | intracellular | 3.6.1.- | - | -
MNXR59148_i: GTP 8,9-hydrolase | H(+) + H2O + GTP ⇌ Formamidopyrimidine nucleoside triphosphate | intracellular | 3.5.4.16 | HPP12_0925 | -
MNXR59764_i: formamidopyrimidine nucleoside triphosphate amidohydrolase | H2O + Formamidopyrimidine nucleoside triphosphate ⇌ 2 H(+) + formate + triaminopyrimidine triphosphate | intracellular | 3.5.4.16 | HPP12_0925 | -
MNXR59765_i: 2,5-Diaminopyrimidine nucleoside triphosphate mutase | H(+) + triaminopyrimidine triphosphate ⇌ 2,5-Diamino-6-(5'-triphosphoryl-3',4'-trihydroxy-2'-oxopentyl)- amino-4-oxopyrimidine | intracellular | 3.5.4.16 | HPP12_0925 | -
MNXR59688_i: 2-Amino-4-hydroxy-6-(erythro-1,2,3-trihydroxypropyl) dihydropteridine triphosphate hydrolase | H(+) + H2O + 7,8-dihydroneopterin 3'-triphosphate(4-) ⇌ 2,5-Diamino-6-(5'-triphosphoryl-3',4'-trihydroxy-2'-oxopentyl)- amino-4-oxopyrimidine | intracellular | 3.5.4.16 | HPP12_0925 | -
MNXR19155_i: 7-carboxy-7-carbaguanine:ammonia ligase (ADP-forming) | H(+) + H2O + 7-cyano-7-deazaguanine + ADP + phosphate ⇌ NH4(+) + ATP + 7-carboxy-7-deazaguanine | intracellular | 6.3.4.20 | HPP12_0651 | -
MNXR8748_i: 7-aminomethyl-7-carbaguanine:NADP+ oxidoreductase | 3 H(+) + 7-cyano-7-deazaguanine + 2 NADPH ⇌ 7-ammoniomethyl-7-deazaguanine + 2 NADP(+) | intracellular | 1.7.1.13 | HPP12_1385 or MetaCyc_GJ8D_1427_MONOMER | -
MNXR1561_i: 5,6,7,8-tetrahydrofolate:NADP+ oxidoreductase | H(+) + dihydrofolate(2-) + NADPH ⇌ NADP(+) + (6S)-5,6,7,8-tetrahydrofolate | intracellular | 1.5.1.3 | MetaCyc_GJ8D_581_MONOMER | -
MNXR4511_i: 2-amino-4-hydroxy-6-(erythro-1,2,3-trihydroxypropyl) dihydropteridine triphosphate lyase | H(+) + triphosphate(4-) + 6-pyruvoyl-5,6,7,8-tetrahydropterin ⇌ H(+) + 7,8-dihydroneopterin 3'-triphosphate(4-) | intracellular | 4.2.3.12 | HPP12_0929 | -
MNXR19140_i: 7,8-dihydroneopterin 3'-triphosphate acetaldehyde-lyase (6-carboxy-5,6,7,8-tetrahydropterin and triphosphate-forming) | H(+) + H2O + 7,8-dihydroneopterin 3'-triphosphate(4-) ⇌ 2 H(+) + 6-carboxy-5,6,7,8-tetrahydropterin + triphosphate(4-) + acetaldehyde | intracellular | 4.1.2.50 | HPP12_0929 | -